One subsystem of 314723.4 (emmamglass/PATHGENN), a genome-scale metabolic model of Borrelia hermsii DAH: 4 reactions and 3 genes.
The model file names no subsystems; reactions are grouped by the subsystem or pathway that their identifiers have in BiGG, VMH, KEGG or MetaCyc, so a group may be only a fragment of its pathway.
Gene identifiers with a prefix, such as bhr:BH0064, appear to be sequence matches in KEGG and can belong to other species.

- 10-Formyltetrahydrofolate + L-Methionyl-tRNA ⇌ Tetrahydrofolate + N-Formylmethionyl-tRNA + H+ in the cytosol. 10-Formyltetrahydrofolate:L-methionyl-tRNA N-formyltransferase (EC 2.1.2.9), encoded by bhr:BH0064 or bbgw:UT28_C0001G0808.
- H+ + 10-Formyltetrahydrofolate ⇌ 5-10-Methenyltetrahydrofolate + H2O in the cytosol. Methenyltetrahydrofolate Cyclohydrolase (EC 3.5.4.9), encoded by bhr:BH0026.
- NADPH + 5-10-Methenyltetrahydrofolate ⇌ NADP + 5-10-Methylenetetrahydrofolate in the cytosol. Methylenetetrahydrofolate Dehydrogenase (Nadp+) (EC 1.5.1.5), encoded by bhr:BH0026.
- 10-Formyltetrahydrofolate + H2O + NADP → NADPH + CO2 + H+ + Tetrahydrofolate in the cytosol. 10-formyltetrahydrofolate:NADP+ oxidoreductase (EC 1.5.1.6), no gene assigned.

Genes: bhr:BH0064, bbgw:UT28_C0001G0808, bhr:BH0026

Subsystem: One carbon pool by folate